AGORA2 Clostridioides difficile BI1: Terpenoid backbone biosynthesis
Organism: Clostridioides difficile BI1
14 reactions and 8 genes.

reaction | equation | compartment | EC | gene rule | PMID
1-deoxy-D-xylulose 5-phosphate synthase | Glyceraldehyde 3-phosphate + H+ + Pyruvate => CO2 + 1-deoxy-D-xylulose 5-phosphate | cytosol | 4.1.3.37 | 699034.5.1124.peg | -
1-deoxy-D-xylulose reductoisomerase, reversible | 1-deoxy-D-xylulose 5-phosphate + H+ + NADPH <=> 2-C-methyl-D-erythritol 4-phosphate + NADP+ | cytosol | 1.1.1.267 | CDBI1_10325 | -
2-C-methyl-D-erythritol 4-phosphate cytidylyltransferase | 2-C-methyl-D-erythritol 4-phosphate + CTP + H+ => 4-(cytidine 5-diphospho)-2-C-methyl-D-erythritol + Diphosphate | cytosol | 2.7.7.60 | CDBI1_00250 | -
4-(cytidine 5-diphospho)-2-C-methyl-D-erythritol kinase | 4-(cytidine 5-diphospho)-2-C-methyl-D-erythritol + ATP => 2-phospho-4-(cytidine 5-diphospho)-2-C-methyl-D-erythritol + ADP + H+ | cytosol | 2.7.1.148 | CDBI1_17465 | -
2-C-methyl-D-erythritol 2,4-cyclodiphosphate synthase | 2-phospho-4-(cytidine 5-diphospho)-2-C-methyl-D-erythritol => 2-C-methyl-D-erythritol 2,4-cyclodiphosphate + CMP | cytosol | 4.6.1.12 | CDBI1_00255 | -
2C-methyl-D-erythritol 2,4 cyclodiphosphate dehydratase | 2-C-methyl-D-erythritol 2,4-cyclodiphosphate + NADH => 1-hydroxy-2-methyl-2-(E)-butenyl 4-diphosphate + H2O + NAD+ | cytosol | 1.17.7.1 | CDBI1_10315 | -
1-hydroxy-2-methyl-2-(E)-butenyl 4-diphosphate reductase (dmpp) | 1-hydroxy-2-methyl-2-(E)-butenyl 4-diphosphate + H+ + NADH => Dimethylallyl diphosphate + H2O + NAD+ | cytosol | 1.17.1.2 | CDBI1_08990 | -
4-hydroxy-3-methylbut-2-enyl diphosphate reductase (NADP), reversible | 1-hydroxy-2-methyl-2-(E)-butenyl 4-diphosphate + H+ + NADPH <=> Dimethylallyl diphosphate + H2O + NADP+ | cytosol | 1.17.1.2 | CDBI1_08990 | -
1-hydroxy-2-methyl-2-(E)-butenyl 4-diphosphate reductase (ipdp) | 1-hydroxy-2-methyl-2-(E)-butenyl 4-diphosphate + H+ + NADH => H2O + Isopentenyl diphosphate + NAD+ | cytosol | 1.17.1.2 | CDBI1_08990 | -
geranylgeranyltranstransferase | 2-trans,6-trans,10-trans-geranylgeranyl diphosphate(3-) + Isopentenyl diphosphate => all-trans-Pentaprenyl diphosphate + Diphosphate | cytosol | 2.5.1.81 | CDBI1_16040 | -
trans-pentaprenyltranstransferase | Isopentenyl diphosphate + all-trans-Pentaprenyl diphosphate => all-trans-Hexaprenyl diphosphate + Diphosphate | cytosol | 2.5.1.90 | CDBI1_16040 | -
trans-hexaprenyltranstransferase | all-trans-Hexaprenyl diphosphate + Isopentenyl diphosphate => all-trans-Heptaprenyl diphosphate + Diphosphate | cytosol | 2.5.1.30 | unknown gene and CDBI1_16040 | -
all-trans-Heptaprenyltransferase | all-trans-Heptaprenyl diphosphate + Isopentenyl diphosphate => all-trans-Octaprenyl diphosphate + Diphosphate | cytosol | 2.5.1.90 | - | -
isopentenyl-diphosphateNAD(P)+ oxidoreductase | 1-hydroxy-2-methyl-2-(E)-butenyl 4-diphosphate + H+ + NADPH => H2O + Isopentenyl diphosphate + NADP+ | cytosol | 1.17.1.2 | CDBI1_08990 | -